Nucleotide sugar metabolism in Caldibacillus thermoamylovorans
Subsystem of Bacillus_thermoamylovorans (opencobra/cobratoolbox), a genome-scale metabolic model of Caldibacillus thermoamylovorans. It holds 3 reactions and 3 genes.

reaction | equation | compartment | EC | gene rule | PMID
glucose-1-phosphate thymidylyltransferase | H+ + D-Glucose 1-phosphate + dTTP => Diphosphate + dTDP-glucose(2-) | cytosol | 2.7.7.24 | g.239847.CDS.3311 | -
dTDPglucose 4,6-dehydratase | dTDP-glucose(2-) => H2O + dTDP-4-dehydro-6-deoxy-alpha-D-glucose(2-) | cytosol | 4.2.1.46 | g.239847.CDS.3045 | -
dTDP-4-dehydrorhamnose 3,5-epimerase | dTDP-4-dehydro-6-deoxy-alpha-D-glucose(2-) => dTDP-4-dehydro-6-deoxy-L-mannose(2-) | cytosol | 5.1.3.13 | g.239847.CDS.3531 | -

Genes: g.239847.CDS.3311, g.239847.CDS.3531, g.239847.CDS.3045